One subsystem of KBase model GCF_001578205.1, a genome-scale metabolic model of Bacillus pumilus: 15 reactions and 12 genes.
The model file names no subsystems; reactions are grouped by the subsystem or pathway that their identifiers have in BiGG, VMH, KEGG or MetaCyc, so a group may be only a fragment of its pathway.

1. L-Tyrosine:2-oxoglutarate aminotransferase, EC 2.6.1.1, 2.6.1.5, 2.6.1.57
   2-Oxoglutarate + L-Tyrosine ⇌ L-Glutamate + p-hydroxyphenylpyruvate  (cytosol)
   Genes: (UP12_RS14800 and UP12_RS05255 and UP12_RS00080 and UP12_RS02035) or UP12_RS10150

2. Chorismate hydroxymutase, EC 5.4.4.2, 5.4.99.6
   Chorismate ⇌ Isochorismate  (cytosol)
   Genes: UP12_RS13905 or UP12_RS18960 or UP12_RS13905

3. 2-succinyl-5-enolpyruvyl-6-hydroxy-3-cyclohexene-1-carboxylate synthase, EC 2.2.1.9
   2-Oxoglutarate + H+ + Isochorismate → CO2 + 2-Succinyl-5-enolpyruvyl-6-hydroxy-3-cyclohexene-1-carboxylate  (cytosol)
   Genes: UP12_RS13900

4. 2-succinyl-6-hydroxy-2,4-cyclohexadiene-1-carboxylate synthase, EC 4.2.99.20
   2-Succinyl-5-enolpyruvyl-6-hydroxy-3-cyclohexene-1-carboxylate → Pyruvate + SHCHC  (cytosol)
   Genes: UP12_RS13895

5. (1R,6R)-6-hydroxy-2-succinylcyclohexa-2,4-diene-1-carboxylate hydrolyase (2-succinylbenzoate-forming), EC 4.2.1.113
   SHCHC → H2O + Succinylbenzoate  (cytosol)
   Genes: UP12_RS13880

6. O-Succinylbenzoate:CoA ligase (AMP-forming), EC 6.2.1.26
   ATP + CoA + Succinylbenzoate → PPi + AMP + H+ + Succinylbenzoyl-CoA  (cytosol)
   Genes: UP12_RS13885

7. O-Succinylbenzoyl-CoA 1,4-dihydroxy-2-naphthoate-lyase, EC 4.1.3.36
   Succinylbenzoyl-CoA → CoA + 1-4-Dihydroxy-2-naphthoate  (cytosol)
   Genes: UP12_RS13890

8. 4-(2-carboxyphenyl)-4-oxobutanoyl-CoA dehydratase (cyclizing), EC 4.1.3.36
   H+ + Succinylbenzoyl-CoA → H2O + 1,4-Dihydroxy-2-naphthoyl-CoA  (cytosol)
   Genes: UP12_RS13890

9. chorismate pyruvate-lyase (4-hydroxybenzoate-forming), EC 4.1.3.40
   Chorismate → Pyruvate + 4-Hydroxybenzoate  (cytosol)

10. all-trans-octaprenyl-diphosphate:4-hydroxybenzoate 3-octaprenyltransferase, EC 2.5.1.-, 2.5.1.39
   4-Hydroxybenzoate + Farnesylfarnesylgeraniol → PPi + H+ + 3-Octaprenyl-4-hydroxybenzoate  (cytosol)

11. 3-octaprenyl-4-hydroxybenzoate carboxy-lyase, EC 4.1.1.-
   H+ + 3-Octaprenyl-4-hydroxybenzoate → CO2 + 2-Octaprenylphenol  (cytosol)

12. rxn03397_c0, EC 2.1.1.201
   S-Adenosyl-L-methionine + 2-Octaprenyl-6-methoxy-1,4-benzoquinone → S-Adenosyl-homocysteine + H+ + 2-Octaprenyl-3-methyl-6-methoxy-1,4-benzoquinone  (cytosol)

13. 2-Octaprenyl-3-methyl-6-methoxy-1,4-benzoquinone ,NADPH2:oxygen oxidoreductase, EC 1.14.13.-
   NADPH + O2 + H+ + 2-Octaprenyl-3-methyl-6-methoxy-1,4-benzoquinone → H2O + NADP + 2-Octaprenyl-3-methyl-5-hydroxy-6-methoxy-1,4-benzoquinone  (cytosol)

14. 3-demethylubiquinone-9 3-o-methyltransferase, EC 2.1.1.64
   S-Adenosyl-L-methionine + 2-Octaprenyl-3-methyl-5-hydroxy-6-methoxy-1,4-benzoquinone → S-Adenosyl-homocysteine + H+ + Ubiquinone-8  (cytosol)

15. S-adenosyl-L-methionine:3-(all-trans-octaprenyl)benzene-1,2-diol 2-O-methyltransferase, EC 2.1.1.222
   S-Adenosyl-L-methionine + 2-Octaprenyl-6-hydroxyphenol → S-Adenosyl-homocysteine + H+ + 2-Octaprenyl-6-methoxyphenol  (cytosol)

Genes: UP12_RS13890, UP12_RS13895, UP12_RS14800, UP12_RS05255, UP12_RS00080, UP12_RS02035, UP12_RS10150, UP12_RS13900, UP12_RS13885, UP12_RS13905, UP12_RS18960, UP12_RS13880

Subsystem: Ubiquinone and other terpenoid-quinone biosynthesis